Pathway: Taurine and hypotaurine metabolism - Salmonella enterica subsp. enterica serovar Typhimurium 138736
KEGG pathway seni00430
Organism: Salmonella enterica subsp. enterica serovar Typhimurium 138736 (Prokaryotes > Bacteria > Enterobacteria > Salmonella)
Projected from a reference pathway through KEGG orthologs, so not all of it need apply to this organism.
Class: Metabolism > Metabolism of other amino acids

Phosphate acetyltransferase-acetate kinase pathway, acetyl-CoA => acetate (module M00579, complete in this genome)
Step 1: Acetyl-CoA <=> Acetyl phosphate. Acetyl-CoA + Orthophosphate <=> CoA + Acetyl phosphate (R00230, EC 2.3.1.8). Catalysed by phosphate acetyltransferase: CY43_12515.
Step 2: Acetyl phosphate <=> Acetate. ATP + Acetate <=> ADP + Acetyl phosphate (R00315, EC 2.7.2.1). Catalysed by acetate kinase: CY43_12510.

Further reactions
- Taurine => 5-L-Glutamyl-taurine. (5-L-Glutamyl)-peptide + Taurine <=> Peptide + 5-L-Glutamyl-taurine (R01687, EC 2.3.2.2). Catalysed by gamma-glutamyltranspeptidase / glutathione hydrolase: ggt (CY43_18445).

Modules complete in this genome
- Phosphate acetyltransferase-acetate kinase pathway, acetyl-CoA => acetate (M00579)
